One subsystem of reference_database_1000 (csiro/PLUM), a genome-scale metabolic model of Pseudomonas aeruginosa PAO1: 27 reactions.
The model file names no subsystems; reactions are grouped by the subsystem or pathway that their identifiers have in BiGG, VMH, KEGG or MetaCyc, so a group may be only a fragment of its pathway.

1. Phospholipid: diacylglycerol acyltransferase (16:0/16:1(9Z)/16:1(9Z))
   1,2-Diacyl-sn-glycerol(16:0/16:1(9Z)) + Phosphatidylcholine(20:5(5Z,8Z,11Z,14Z,17Z)/16:1(9Z)) => 1-20:5(5Z,8Z,11Z,14Z,17Z)-2-lysophosphatidylcholine + Triacylglycerol (16:0/16:1(9Z)/16:1(9Z))  (cytosol)

2. Phospholipid: diacylglycerol acyltransferase (16:0/20:5(5Z,8Z,11Z,14Z,17Z)/22:6(4Z,7Z,10Z,13Z,16Z,19Z))
   1,2-Diacyl-sn-glycerol(16:0/20:5(5Z,8Z,11Z,14Z,17Z)) + Phosphatidylcholine(18:0/22:6(4Z,7Z,10Z,13Z,16Z,19Z)) => 1-18:0-2-lysophosphatidylcholine + Triacylglycerol (16:0/20:5(5Z,8Z,11Z,14Z,17Z)/22:6(4Z,7Z,10Z,13Z,16Z,19Z))  (cytosol)

3. Phospholipid: diacylglycerol acyltransferase (14:0/20:4(5Z,8Z,11Z,14Z)/16:1(9Z))
   1,2-Diacyl-sn-glycerol(14:0/20:4(5Z,8Z,11Z,14Z)) + Phosphatidylcholine(18:0/16:1(9Z)) => Triacylglycerol (14:0/20:4(5Z,8Z,11Z,14Z)/16:1(9Z)) + 1-18:0-2-lysophosphatidylcholine  (cytosol)

4. Phospholipid: diacylglycerol acyltransferase (16:1(9Z)/20:5(5Z,8Z,11Z,14Z,17Z)/20:4(5Z,8Z,11Z,14Z))
   1,2-Diacyl-sn-glycerol(16:1(9Z)/20:5(5Z,8Z,11Z,14Z,17Z)) + Phosphatidylethanolamine(18:0/20:4(5Z,8Z,11Z,14Z)) => 1-Acyl-sn-glycero-3-phosphoethanolamine (n-C18:0) + Triacylglycerol (16:1(9Z)/20:5(5Z,8Z,11Z,14Z,17Z)/20:4(5Z,8Z,11Z,14Z))  (cytosol)

5. Phospholipid: diacylglycerol acyltransferase (16:0/16:1(9Z)/16:0)
   Phosphatidylcholine(14:0/16:0) + 1,2-Diacyl-sn-glycerol(16:0/16:1(9Z)) => 1-14:0-2-lysophosphatidylcholine + Triacylglycerol (16:0/16:1(9Z)/16:0)  (cytosol)

6. Phospholipid: diacylglycerol acyltransferase (16:1(9Z)/16:0/18:2(9Z,12Z))
   1,2-Diacyl-sn-glycerol(16:1(9Z)/16:0) + Phosphatidylethanolamine(16:0/18:2(9Z,12Z)) => 1-Acyl-sn-glycero-3-phosphoethanolamine (n-C16:0) + Triacylglycerol (16:1(9Z)/16:0/18:2(9Z,12Z))  (cytosol)

7. Phospholipid: diacylglycerol acyltransferase (16:0/16:0/16:0)
   1,2-Diacyl-sn-glycerol (dihexadecanoyl, n-C16:0) + Phosphatidylethanolamine(18:0/16:0) => Triacylglycerol (16:0/16:0/16:0) + 1-Acyl-sn-glycero-3-phosphoethanolamine (n-C18:0)  (cytosol)

8. Phospholipid: diacylglycerol acyltransferase (16:1(9Z)/20:5(5Z,8Z,11Z,14Z,17Z)/16:1(9Z))
   Phosphatidylcholine(18:2(9Z,12Z)/16:1(9Z)) + 1,2-Diacyl-sn-glycerol(16:1(9Z)/20:5(5Z,8Z,11Z,14Z,17Z)) => 1-18:2(9Z,12Z)-2-lysophosphatidylcholine + Triacylglycerol (16:1(9Z)/20:5(5Z,8Z,11Z,14Z,17Z)/16:1(9Z))  (cytosol)

9. Phospholipid: diacylglycerol acyltransferase (16:0/20:5(5Z,8Z,11Z,14Z,17Z)/18:3(6Z,9Z,12Z))
   Phosphatidylcholine(18:0/18:3(6Z,9Z,12Z)) + 1,2-Diacyl-sn-glycerol(16:0/20:5(5Z,8Z,11Z,14Z,17Z)) => Triacylglycerol (16:0/20:5(5Z,8Z,11Z,14Z,17Z)/18:3(6Z,9Z,12Z)) + 1-18:0-2-lysophosphatidylcholine  (cytosol)

10. Phospholipid: diacylglycerol acyltransferase (20:5(5Z,8Z,11Z,14Z,17Z)/20:5(5Z,8Z,11Z,14Z,17Z)/22:6(4Z,7Z,10Z,13Z,16Z,19Z))
   1,2-Diacyl-sn-glycerol(20:5(5Z,8Z,11Z,14Z,17Z)/20:5(5Z,8Z,11Z,14Z,17Z)) + Phosphatidylcholine(18:0/22:6(4Z,7Z,10Z,13Z,16Z,19Z)) => Triacylglycerol (20:5(5Z,8Z,11Z,14Z,17Z)/20:5(5Z,8Z,11Z,14Z,17Z)/22:6(4Z,7Z,10Z,13Z,16Z,19Z)) + 1-18:0-2-lysophosphatidylcholine  (cytosol)

11. Phospholipid: diacylglycerol acyltransferase (16:1(9Z)/20:5(5Z,8Z,11Z,14Z,17Z)/20:5(5Z,8Z,11Z,14Z,17Z))
   Phosphatidylethanolamine(18:0/20:5(5Z,8Z,11Z,14Z,17Z)) + 1,2-Diacyl-sn-glycerol(16:1(9Z)/20:5(5Z,8Z,11Z,14Z,17Z)) => Triacylglycerol (16:1(9Z)/20:5(5Z,8Z,11Z,14Z,17Z)/20:5(5Z,8Z,11Z,14Z,17Z)) + 1-Acyl-sn-glycero-3-phosphoethanolamine (n-C18:0)  (cytosol)

12. Phospholipid: diacylglycerol acyltransferase (18:2(9Z,12Z)/20:5(5Z,8Z,11Z,14Z,17Z)/18:2(9Z,12Z))
   1,2-Diacyl-sn-glycerol(18:2(9Z,12Z)/20:5(5Z,8Z,11Z,14Z,17Z)) + Phosphatidylcholine(18:2(9Z,12Z)/18:2(9Z,12Z)) => Triacylglycerol (18:2(9Z,12Z)/20:5(5Z,8Z,11Z,14Z,17Z)/18:2(9Z,12Z)) + 1-18:2(9Z,12Z)-2-lysophosphatidylcholine  (cytosol)

13. Phospholipid: diacylglycerol acyltransferase (16:1(9Z)/14:0/18:2(9Z,12Z))
   1,2-Diacyl-sn-glycerol(16:1(9Z)/14:0) + Phosphatidylcholine(18:2(9Z,12Z)/18:2(9Z,12Z)) => Triacylglycerol (16:1(9Z)/14:0/18:2(9Z,12Z)) + 1-18:2(9Z,12Z)-2-lysophosphatidylcholine  (cytosol)

14. Phospholipid: diacylglycerol acyltransferase (18:1(9Z)/16:0/16:0)
   1,2-Diacyl-sn-glycerol (1-(9Z)-octadecenoyl,2-hexadecanoyl, 18:1(9Z)/16:0) + Phosphatidylcholine(18:1(9Z)/16:0) => 1-18:1(9Z)-2-lysophosphatidylcholine + Triacylglycerol (18:1(9Z)/16:0/16:0)  (cytosol)

15. Phospholipid: diacylglycerol acyltransferase (16:0/20:5(5Z,8Z,11Z,14Z,17Z)/16:0)
   1,2-Diacyl-sn-glycerol(16:0/20:5(5Z,8Z,11Z,14Z,17Z)) + Phosphatidylethanolamine(18:2(9Z,12Z)/16:0) => Triacylglycerol (16:0/20:5(5Z,8Z,11Z,14Z,17Z)/16:0) + 1-18:2(9Z,12Z)-2-lysophosphatidylethanolamine  (cytosol)

16. Phospholipid: diacylglycerol acyltransferase (16:1(9Z)/14:0/16:0)
   Phosphatidylcholine(16:1(9Z)/16:0) + 1,2-Diacyl-sn-glycerol(16:1(9Z)/14:0) => 1-16:1(9Z)-2-lysophosphatidylcholine + Triacylglycerol (16:1(9Z)/14:0/16:0)  (cytosol)

17. Phospholipid: diacylglycerol acyltransferase (16:1(9Z)/20:5(5Z,8Z,11Z,14Z,17Z)/16:1(9Z))
   Phosphatidylcholine(22:6(4Z,7Z,10Z,13Z,16Z,19Z)/16:1(9Z)) + 1,2-Diacyl-sn-glycerol(16:1(9Z)/20:5(5Z,8Z,11Z,14Z,17Z)) => 1-22:6(4Z,7Z,10Z,13Z,16Z,19Z)-2-lysophosphatidylcholine + Triacylglycerol (16:1(9Z)/20:5(5Z,8Z,11Z,14Z,17Z)/16:1(9Z))  (cytosol)

18. Phospholipid: diacylglycerol acyltransferase (16:1(9Z)/20:5(5Z,8Z,11Z,14Z,17Z)/22:6(4Z,7Z,10Z,13Z,16Z,19Z))
   Phosphatidylethanolamine(18:1(9Z)/22:6(4Z,7Z,10Z,13Z,16Z,19Z)) + 1,2-Diacyl-sn-glycerol(16:1(9Z)/20:5(5Z,8Z,11Z,14Z,17Z)) => 1-Acyl-sn-glycero-3-phosphoethanolamine (n-C18:1) + Triacylglycerol (16:1(9Z)/20:5(5Z,8Z,11Z,14Z,17Z)/22:6(4Z,7Z,10Z,13Z,16Z,19Z))  (cytosol)

19. Phospholipid: diacylglycerol acyltransferase (16:0/16:1(9Z)/16:0)
   Phosphatidylcholine(20:5(5Z,8Z,11Z,14Z,17Z)/16:0) + 1,2-Diacyl-sn-glycerol(16:0/16:1(9Z)) => 1-20:5(5Z,8Z,11Z,14Z,17Z)-2-lysophosphatidylcholine + Triacylglycerol (16:0/16:1(9Z)/16:0)  (cytosol)

20. Phospholipid: diacylglycerol acyltransferase (14:0/20:5(5Z,8Z,11Z,14Z,17Z)/20:4(5Z,8Z,11Z,14Z))
   Phosphatidylethanolamine(22:6(4Z,7Z,10Z,13Z,16Z,19Z)/20:4(5Z,8Z,11Z,14Z)) + 1,2-Diacyl-sn-glycerol(14:0/20:5(5Z,8Z,11Z,14Z,17Z)) => Triacylglycerol (14:0/20:5(5Z,8Z,11Z,14Z,17Z)/20:4(5Z,8Z,11Z,14Z)) + 1-22:6(4Z,7Z,10Z,13Z,16Z,19Z)-2-lysophosphatidylethanolamine  (cytosol)

21. Phospholipid: diacylglycerol acyltransferase (16:0/20:5(5Z,8Z,11Z,14Z,17Z)/20:4(5Z,8Z,11Z,14Z))
   Phosphatidylcholine(18:2(9Z,12Z)/20:4(5Z,8Z,11Z,14Z)) + 1,2-Diacyl-sn-glycerol(16:0/20:5(5Z,8Z,11Z,14Z,17Z)) => Triacylglycerol (16:0/20:5(5Z,8Z,11Z,14Z,17Z)/20:4(5Z,8Z,11Z,14Z)) + 1-18:2(9Z,12Z)-2-lysophosphatidylcholine  (cytosol)

22. Phospholipid: diacylglycerol acyltransferase (14:0/20:5(5Z,8Z,11Z,14Z,17Z)/16:0)
   Phosphatidylethanolamine(20:5(5Z,8Z,11Z,14Z,17Z)/16:0) + 1,2-Diacyl-sn-glycerol(14:0/20:5(5Z,8Z,11Z,14Z,17Z)) => Triacylglycerol (14:0/20:5(5Z,8Z,11Z,14Z,17Z)/16:0) + 1-20:5(5Z,8Z,11Z,14Z,17Z)-2-lysophosphatidylethanolamine  (cytosol)

23. Phospholipid: diacylglycerol acyltransferase (14:0/16:1(9Z)/16:1(9Z))
   1,2-Diacyl-sn-glycerol(14:0/16:1(9Z)) + Phosphatidylethanolamine (dihexadec-9enoyl, n-C16:1) => 1-Acyl-sn-glycero-3-phosphoethanolamine (n-C16:1) + Triacylglycerol (14:0/16:1(9Z)/16:1(9Z))  (cytosol)

24. Phospholipid: diacylglycerol acyltransferase (14:0/20:5(5Z,8Z,11Z,14Z,17Z)/18:2(9Z,12Z))
   Phosphatidylethanolamine(20:5(5Z,8Z,11Z,14Z,17Z)/18:2(9Z,12Z)) + 1,2-Diacyl-sn-glycerol(14:0/20:5(5Z,8Z,11Z,14Z,17Z)) => Triacylglycerol (14:0/20:5(5Z,8Z,11Z,14Z,17Z)/18:2(9Z,12Z)) + 1-20:5(5Z,8Z,11Z,14Z,17Z)-2-lysophosphatidylethanolamine  (cytosol)

25. Phospholipid: diacylglycerol acyltransferase (14:0/16:1(9Z)/16:0)
   1,2-Diacyl-sn-glycerol(14:0/16:1(9Z)) + Phosphatidylethanolamine(18:0/16:0) => Triacylglycerol (14:0/16:1(9Z)/16:0) + 1-Acyl-sn-glycero-3-phosphoethanolamine (n-C18:0)  (cytosol)

26. Phospholipid: diacylglycerol acyltransferase (16:0/20:4(5Z,8Z,11Z,14Z)/16:0)
   1,2-Diacyl-sn-glycerol(16:0/20:4(5Z,8Z,11Z,14Z)) + Phosphatidylethanolamine(18:2(9Z,12Z)/16:0) => Triacylglycerol (16:0/20:4(5Z,8Z,11Z,14Z)/16:0) + 1-18:2(9Z,12Z)-2-lysophosphatidylethanolamine  (cytosol)

27. Phospholipid: diacylglycerol acyltransferase (16:1(9Z)/20:5(5Z,8Z,11Z,14Z,17Z)/16:1(9Z))
   Phosphatidylcholine(14:0/16:1(9Z)) + 1,2-Diacyl-sn-glycerol(16:1(9Z)/20:5(5Z,8Z,11Z,14Z,17Z)) => 1-14:0-2-lysophosphatidylcholine + Triacylglycerol (16:1(9Z)/20:5(5Z,8Z,11Z,14Z,17Z)/16:1(9Z))  (cytosol)

Subsystem: Triacylglycerol biosynthesis